Amino sugar and nucleotide sugar metabolism - Pedobacter sp. FW305-3-2-15-E-R2A2
KEGG pathway pedf00520
Organism: Pedobacter sp. FW305-3-2-15-E-R2A2 (Prokaryotes > Bacteria > Bacteroidota > Pedobacter)
Projected from a reference pathway through KEGG orthologs, so not all of it need apply to this organism.
Only part of this genome's gene assignments is listed here.
Class: Metabolism > Glycan biosynthesis and metabolism

Reactions:
* D-Fructose 6-phosphate => D-Glucosamine 6-phosphate. L-Glutamine + D-Fructose 6-phosphate <=> L-Glutamate + D-Glucosamine 6-phosphate (R00768, EC 2.6.1.16). Catalysed by glutamine---fructose-6-phosphate transaminase (isomerizing): glmS (AAFF35_28295).
* UDP-N-acetyl-alpha-D-glucosamine => UDP-N-acetyl-3-(1-carboxyvinyl)-D-glucosamine. Phosphoenolpyruvate + UDP-N-acetyl-alpha-D-glucosamine <=> UDP-N-acetyl-3-(1-carboxyvinyl)-D-glucosamine + Orthophosphate (R00660, EC 2.5.1.7). Catalysed by UDP-N-acetylglucosamine 1-carboxyvinyltransferase: murA (AAFF35_22235).
* UDP-glucose <=> UDP-alpha-D-galactose (R00291, EC 5.1.3.2). Catalysed by UDP-glucose 4-epimerase: galE (AAFF35_01525).
* N-Acetylmuramic acid 6-phosphate <=> N-Acetyl-D-glucosamine 6-phosphate. (R)-Lactate + N-Acetyl-D-glucosamine 6-phosphate <=> N-Acetylmuramic acid 6-phosphate + H2O (R08555, EC 4.2.1.126). Catalysed by N-acetylmuramic acid 6-phosphate etherase: murQ (AAFF35_00660).
